Pathway: Biosynthesis of nucleotide sugars - Antarcticibacterium arcticum
KEGG pathway anp01250
Organism: Antarcticibacterium arcticum (Prokaryotes > Bacteria > Bacteroidota > Antarcticibacterium)
Projected from a reference pathway through KEGG orthologs, so not all of it need apply to this organism.
Class: Pathway map

CMP-KDO biosynthesis, ribulose-5P => CMP-KDO (module M00063, complete in this genome)
1. D-Ribulose 5-phosphate => D-Arabinose 5-phosphate. D-Arabinose 5-phosphate <=> D-Ribulose 5-phosphate (R01530, EC 5.3.1.13). Catalysed by arabinose-5-phosphate isomerase: FK178_08335.
2. D-Arabinose 5-phosphate => 3-Deoxy-D-manno-octulosonate 8-phosphate. 3-Deoxy-D-manno-octulosonate 8-phosphate + Orthophosphate <=> Phosphoenolpyruvate + D-Arabinose 5-phosphate + H2O (R03254, EC 2.5.1.55). Catalysed by 2-dehydro-3-deoxyphosphooctonate aldolase (KDO 8-P synthase): FK178_08125.
3. 3-Deoxy-D-manno-octulosonate 8-phosphate => 3-Deoxy-D-manno-octulosonate. 3-Deoxy-D-manno-octulosonate 8-phosphate + H2O <=> 3-Deoxy-D-manno-octulosonate + Orthophosphate (R03350, EC 3.1.3.45). Catalysed by 3-deoxy-D-manno-octulosonate 8-phosphate phosphatase (KDO 8-P phosphatase): FK178_03495.
4. 3-Deoxy-D-manno-octulosonate => CMP-3-deoxy-D-manno-octulosonate. CTP + 3-Deoxy-D-manno-octulosonate <=> Diphosphate + CMP-3-deoxy-D-manno-octulosonate (R03351, EC 2.7.7.38). Catalysed by 3-deoxy-manno-octulosonate cytidylyltransferase (CMP-KDO synthetase): kdsB (FK178_03435).

dTDP-L-Rha biosynthesis, Glc-1P => dTDP-L-Rha (module M00793, complete in this genome)
1. D-Glucose 1-phosphate => dTDP-glucose. dTTP + D-Glucose 1-phosphate <=> Diphosphate + dTDP-glucose (R02328, EC 2.7.7.24). Catalysed by glucose-1-phosphate thymidylyltransferase: rfbA (FK178_01705), FK178_12595.
2. dTDP-glucose => dTDP-4-oxo-6-deoxy-D-glucose. dTDP-glucose <=> dTDP-4-oxo-6-deoxy-D-glucose + H2O (R06513, EC 4.2.1.46). Catalysed by dTDP-glucose 4,6-dehydratase: rfbB (FK178_01685), FK178_12465.
3. dTDP-4-oxo-6-deoxy-D-glucose <=> dTDP-4-dehydro-beta-L-rhamnose (R06514, EC 5.1.3.13). Catalysed by dTDP-4-dehydrorhamnose 3,5-epimerase: rfbC (FK178_12455).
4. dTDP-4-dehydro-beta-L-rhamnose => dTDP-L-rhamnose. dTDP-L-rhamnose + NADP+ <=> dTDP-4-dehydro-beta-L-rhamnose + NADPH + H+ (R02777, EC 1.1.1.133). Catalysed by dTDP-4-dehydrorhamnose reductase: rfbD (FK178_12460).

UDP-GalNAcA biosynthesis, UDP-GlcNAc => UDP-GalNAcA (module M01036, complete in this genome)
1. UDP-N-acetyl-alpha-D-glucosamine => UDP-N-acetyl-2-amino-2-deoxy-D-glucuronate. UDP-N-acetyl-alpha-D-glucosamine + 2 NAD+ + H2O <=> UDP-N-acetyl-2-amino-2-deoxy-D-glucuronate + 2 NADH + 2 H+ (R00421, EC 1.1.1.136). Catalysed by UDP-N-acetyl-D-glucosamine/UDP-N-acetyl-D-galactosamine dehydrogenase: FK178_01720.
2. UDP-N-acetyl-2-amino-2-deoxy-D-glucuronate <=> UDP-N-acetyl-D-galactosaminuronic acid (R08706, EC 5.1.3.45). Catalysed by UDP-N-acetylglucosamine/UDP-N-acetyl-alpha-D-glucosaminouronate 4-epimerase: FK178_01710.
3. From the substrate of step 1: UDP-N-acetyl-alpha-D-glucosamine <=> UDP-N-acetyl-D-galactosamine (R00418, EC 5.1.3.7). Catalysed by UDP-N-acetylglucosamine/UDP-N-acetyl-alpha-D-glucosaminouronate 4-epimerase: FK178_01710.
4. UDP-N-acetyl-D-galactosamine => UDP-N-acetyl-D-galactosaminuronic acid. UDP-N-acetyl-D-galactosamine + 2 NAD+ + H2O <=> UDP-N-acetyl-D-galactosaminuronic acid + 2 NADH + 2 H+ (R06894, EC 1.1.1.-). Catalysed by UDP-N-acetyl-D-glucosamine/UDP-N-acetyl-D-galactosamine dehydrogenase: FK178_01720.

GDP-Man biosynthesis, Fru-6P => GDP-Man (module M01000, complete in this genome)
1. D-Fructose 6-phosphate <=> D-Mannose 6-phosphate. D-Mannose 6-phosphate <=> D-Fructose 6-phosphate (R00772, EC 5.3.1.8). Catalysed by mannose-6-phosphate isomerase: FK178_07870.
2. D-Mannose 6-phosphate <=> D-Mannose 1-phosphate (R01818, EC 5.4.2.8). Catalysed by phosphomannomutase: glmM (FK178_01625).
3. D-Mannose 1-phosphate => GDP-mannose. GTP + D-Mannose 1-phosphate <=> Diphosphate + GDP-mannose (R00885, EC 2.7.7.13). Catalysed by mannose-1-phosphate guanylyltransferase: FK178_14350.

UDP-Gal biosynthesis, Gal => UDP-Gal (module M00554, complete in this genome)
1. alpha-D-Galactose => alpha-D-Galactose 1-phosphate. ATP + alpha-D-Galactose <=> ADP + alpha-D-Galactose 1-phosphate (R01092, EC 2.7.1.6). Catalysed by galactokinase: galK (FK178_01240).
2. alpha-D-Galactose 1-phosphate => UDP-alpha-D-galactose. UDP-glucose + alpha-D-Galactose 1-phosphate <=> D-Glucose 1-phosphate + UDP-alpha-D-galactose (R00955, EC 2.7.7.12). Catalysed by UDPglucose--hexose-1-phosphate uridylyltransferase: FK178_01235.

GDP-L-Fuc biosynthesis, GDP-Man => GDP-L-Fuc (module M01016, complete in this genome)
1. GDP-mannose => GDP-4-dehydro-6-deoxy-D-mannose. GDP-mannose <=> GDP-4-dehydro-6-deoxy-D-mannose + H2O (R00888, EC 4.2.1.47). Catalysed by GDPmannose 4,6-dehydratase: gmd (FK178_08535), gmd (FK178_08630).
2. GDP-4-dehydro-6-deoxy-D-mannose => GDP-L-fucose. GDP-L-fucose + NADP+ <=> GDP-4-dehydro-6-deoxy-D-mannose + NADPH + H+ (R05692, EC 1.1.1.271). Catalysed by GDP-L-fucose synthase: FK178_08530, FK178_08625.

UDP-GlcA/GalA biosynthesis, UDP-Glc => UDP-GlcA => UDP-GalA (module M00999, complete in this genome)
1. UDP-glucose => UDP-glucuronate. UDP-glucose + H2O + 2 NAD+ <=> UDP-glucuronate + 2 NADH + 2 H+ (R00286, EC 1.1.1.22). Catalysed by UDPglucose 6-dehydrogenase: FK178_01725.
2. UDP-glucuronate <=> UDP-D-galacturonate (R01385, EC 5.1.3.6). Catalysed by UDP-glucuronate 4-epimerase: FK178_01730, FK178_08740.

UDP-MurNAc biosynthesis, Fru-6P => UDP-MurNAc (module M00995, partly present)
1. D-Fructose 6-phosphate => D-Glucosamine 6-phosphate. L-Glutamine + D-Fructose 6-phosphate <=> L-Glutamate + D-Glucosamine 6-phosphate (R00768, EC 2.6.1.16). Catalysed by glutamine---fructose-6-phosphate transaminase (isomerizing): glmS (FK178_11510).
2. D-Glucosamine 6-phosphate => alpha-D-Glucosamine 1-phosphate. Reaction R02060. No gene is listed for this step.
3. alpha-D-Glucosamine 1-phosphate => N-Acetyl-alpha-D-glucosamine 1-phosphate. Reaction R05332. No gene is listed for this step.
4. N-Acetyl-alpha-D-glucosamine 1-phosphate => UDP-N-acetyl-alpha-D-glucosamine. Reaction R00416. No gene is listed for this step.
5. UDP-N-acetyl-alpha-D-glucosamine => UDP-N-acetyl-3-(1-carboxyvinyl)-D-glucosamine. Phosphoenolpyruvate + UDP-N-acetyl-alpha-D-glucosamine <=> UDP-N-acetyl-3-(1-carboxyvinyl)-D-glucosamine + Orthophosphate (R00660, EC 2.5.1.7). Catalysed by UDP-N-acetylglucosamine 1-carboxyvinyltransferase: murA (FK178_05035).
6. UDP-N-acetyl-3-(1-carboxyvinyl)-D-glucosamine => UDP-N-acetylmuramate. UDP-N-acetylmuramate + NAD+ <=> UDP-N-acetyl-3-(1-carboxyvinyl)-D-glucosamine + NADH + H+ (R03191, EC 1.3.1.98). Catalysed by UDP-N-acetylmuramate dehydrogenase: murB (FK178_00415). Alternatively: UDP-N-acetylmuramate + NADP+ <=> UDP-N-acetyl-3-(1-carboxyvinyl)-D-glucosamine + NADPH + H+ (R03192, EC 1.3.1.98). Catalysed by UDP-N-acetylmuramate dehydrogenase: murB.

UDP-Glc biosynthesis, Glc => UDP-Glc (module M00549, partly present)
1. alpha-D-Glucose => alpha-D-Glucose 6-phosphate. ATP + alpha-D-Glucose <=> ADP + alpha-D-Glucose 6-phosphate (R01786, EC 2.7.1.2). Catalysed by glucokinase: glk (FK178_04455).
2. alpha-D-Glucose 6-phosphate => D-Glucose 1-phosphate. D-Glucose 1-phosphate <=> alpha-D-Glucose 6-phosphate (R00959, EC 5.4.2.2). Catalysed by phosphoglucomutase: FK178_05810.
3. D-Glucose 1-phosphate => UDP-glucose. Reaction R00289. No gene is listed for this step.

CMP-Leg5Ac7Ac biosynthesis, UDP-BacNAc4NAc => CMP-Leg5Ac7Ac (module M01011, partly present)
1. UDP-N,N'-diacetylbacillosamine => 2,4-Diacetamido-2,4,6-trideoxy-D-mannopyranose. Reaction R10187. No gene is listed for this step.
2. 2,4-Diacetamido-2,4,6-trideoxy-D-mannopyranose => N,N'-Diacetyllegionaminate. 2,4-Diacetamido-2,4,6-trideoxy-D-mannopyranose + Phosphoenolpyruvate + H2O <=> N,N'-Diacetyllegionaminate + Orthophosphate (R10304, EC 2.5.1.101). Catalysed by N,N'-diacetyllegionaminate synthase: FK178_08465.
3. N,N'-Diacetyllegionaminate => CMP-N,N'-diacetyllegionaminate. CTP + N,N'-Diacetyllegionaminate <=> CMP-N,N'-diacetyllegionaminate + Diphosphate (R10182, EC 2.7.7.82). Catalysed by CMP-N,N'-diacetyllegionaminic acid synthase: FK178_08450.

Further reactions
UDP-N-acetyl-alpha-D-glucosamine => UDP-2-acetamido-2,6-dideoxy-beta-L-arabino-hexos-4-ulose. UDP-N-acetyl-alpha-D-glucosamine <=> UDP-2-acetamido-2,6-dideoxy-beta-L-arabino-hexos-4-ulose + H2O (R09697, EC 4.2.1.115). Catalysed by UDP-N-acetylglucosamine 4,6-dehydratase: pseB (FK178_01740).
2,4-Bis(acetamido)-2,4,6-trideoxy-beta-L-altropyranose => Pseudaminic acid. 2,4-Bis(acetamido)-2,4,6-trideoxy-beta-L-altropyranose + Phosphoenolpyruvate + H2O <=> Pseudaminic acid + Orthophosphate (R09841, EC 2.5.1.97). Catalysed by pseudaminic acid synthase: pseI (FK178_01775).
UDP-2-acetamido-2-deoxy-alpha-D-ribo-hex-3-uluronate => UDP-2-acetamido-3-amino-2,3-dideoxy-alpha-D-glucuronate. UDP-2-acetamido-2-deoxy-alpha-D-ribo-hex-3-uluronate + L-Glutamate <=> UDP-2-acetamido-3-amino-2,3-dideoxy-alpha-D-glucuronate + 2-Oxoglutarate (R10141, EC 2.6.1.98). Catalysed by UDP-2-acetamido-2-deoxy-ribo-hexuluronate aminotransferase: FK178_09605.
1,6-Anhydro-N-acetyl-beta-muramate => N-Acetylmuramic acid 6-phosphate. ATP + 1,6-Anhydro-N-acetyl-beta-muramate + H2O <=> ADP + N-Acetylmuramic acid 6-phosphate (R12755, EC 2.7.1.170). Catalysed by anhydro-N-acetylmuramic acid kinase: FK178_10645.
UDP-N-acetyl-alpha-D-glucosamine <=> UDP-N-acetyl-D-mannosamine (R00420, EC 5.1.3.14). Catalysed by UDP-N-acetylglucosamine 2-epimerase (non-hydrolysing): FK178_08480.
UDP-glucose <=> UDP-alpha-D-galactose (R00291, EC 5.1.3.2). Catalysed by UDP-glucose 4-epimerase: galE (FK178_04650).
alpha-D-Glucose 6-phosphate <=> D-Fructose 6-phosphate (R13199, EC 5.3.1.9). Catalysed by glucose-6-phosphate isomerase: FK178_12960.

Modules complete in this genome
CMP-KDO biosynthesis, ribulose-5P => CMP-KDO (M00063)
UDP-Gal biosynthesis, Gal => UDP-Gal (M00554)
dTDP-L-Rha biosynthesis, Glc-1P => dTDP-L-Rha (M00793)
GDP-L-Fuc biosynthesis, GDP-Man => GDP-L-Fuc (M01016)
UDP-GalNAcA biosynthesis, UDP-GlcNAc => UDP-GalNAcA (M01036)
UDP-GlcA/GalA biosynthesis, UDP-Glc => UDP-GlcA => UDP-GalA (M00999)
GDP-Man biosynthesis, Fru-6P => GDP-Man (M01000)
